MGYG000316425.gff (ParkinsonLab/ChickenGIT_modeling): (S)-lactate fermentation to propanoate, acetate and hydrogen
Organism: an organism or community that the file does not name
4 reactions and 3 genes.
The model file names no subsystems; reactions are grouped by the subsystem or pathway that their identifiers have in BiGG, VMH, KEGG or MetaCyc, so a group may be only a fragment of its pathway.

- CoA + Pyruvate -> Acetyl-CoA + Formate in the cytosol. Acetyl-CoA:formate C-acetyltransferase (EC 2.3.1.54), encoded by MGYG000316425_1_100297_102546.
- Phosphate + Acetyl-CoA <-> CoA + Acetylphosphate in the cytosol. acetyl-CoA:phosphate acetyltransferase (EC 2.3.1.8), encoded by MGYG000316425_4_36862_37824.
- ATP + Acetate <-> ADP + Acetylphosphate in the cytosol. ATP:acetate phosphotransferase (EC 2.7.2.1), encoded by MGYG000316425_4_37842_39035.
- CoA + 2-Oxobutyrate -> Formate + Propionyl-CoA in the cytosol. propanoyl-CoA:formate C-propanoyltransferase (EC 2.3.1.54), encoded by MGYG000316425_1_100297_102546.